Reactions with no subsystem in Mycobacterium tuberculosis H37Rv (part 2 of 3)
Subsystem of GSMNTB1_1 (Braden-Griebel/mycogeneexplorer), a genome-scale metabolic model of Mycobacterium tuberculosis H37Rv. It holds 832 reactions and 743 genes.

362. R605
   HEXADECANOYL_ACP + AC3PIM2 ⇌ ACP + AC4PIM2  (cytosol)
   Genes: Rv2611c

363. R607
   HEXADECANOYL_ACP + AC1PIM3 ⇌ ACP + AC2PIM3  (cytosol)
   Genes: Rv2611c

364. R608
   HEXADECANOYL_ACP + AC2PIM3 ⇌ ACP + AC3PIM3  (cytosol)
   Genes: Rv2611c

365. R609
   HEXADECANOYL_ACP + AC3PIM3 ⇌ ACP + AC4PIM3  (cytosol)
   Genes: Rv2611c

366. R618
   ACP + MALCOA → COA + MALACP  (cytosol)
   Genes: fabD or fabD2 and acpM

367. R497b
   8 NADPH + ACACP + 4 MALACP → 8 NADP + 4 CO2 + 4 ACP + OCTANOYL_ACP  (cytosol)
   Genes: fas

368. R619
   SMMALONYLCOA + ACP → COA + RMMALONYLACP  (cytosol)
   Genes: fabD or fabD2 and acpM

369. R672
   6 NADPH + OCTADECANOYL_COA + 3 RMMALONYLACP → 6 NADP + 3 CO2 + COA + 2 ACP + MYCOLIPANOIC_ACP  (cytosol)
   Genes: pks3 and pks4

370. R673
   5 NADPH + OCTADECANOYL_COA + 3 RMMALONYLACP → 5 NADP + 3 CO2 + COA + 2 ACP + MYCOLIPENOYL_ACP  (cytosol)
   Genes: pks3 and papA3

371. DAT
   0.69 TRE6P + 1.38 MYCOLIPENOYL_ACP → 1.38 ACP + DIACYLTREHALOSE  (cytosol)

372. R674
   4 NADPH + OCTADECANOYL_COA + 3 RMMALONYLACP → 4 NADP + 3 CO2 + COA + 2 ACP + MYCOLIPDIENOYL_ACP  (cytosol)
   Genes: pks3 and mmpL10

373. R427b
   OCTANOYL_ACP → ACP + APO_LIPO  (cytosol)
   Genes: lipB

374. R427c
   2 H2S + 2 SAM + APO_LIPO → LIPO + 2 MET + 2 DA  (cytosol)
   Genes: lipA

375. R345
   DA → NH3 + DIN  (cytosol)
   Genes: add

376. R498
   12 NADPH + ACACP + 6 MALACP → 12 NADP + 6 CO2 + 6 ACP + TETRADECANOYL_ACP  (cytosol)
   Genes: fas

377. R499
   14 NADPH + ACACP + 7 MALACP → 14 NADP + 7 CO2 + 7 ACP + HEXADECANOYL_ACP  (cytosol)
   Genes: fas

378. R594
   GL3P + HEXADECANOYL_ACP → ACP + A160GL3P  (cytosol)
   Genes: plsB2

379. R595
   A160GL3P + TUBERCULOSTEROYL_ACP → ACP + PA_TBA  (cytosol)
   Genes: plsC or Rv2182c

380. R596
   CTP + PA_TBA → PPi + CDPDAG_TBA  (cytosol)
   Genes: cdsA

381. R597
   MI + CDPDAG_TBA → CMP + PI_TBA  (cytosol)
   Genes: pgsA1

382. R598
   GDPMAN + PI_TBA → GDP + AC1PIM1  (cytosol)
   Genes: pimA

383. R602
   GDPMAN + AC1PIM1 → GDP + AC1PIM2  (cytosol)
   Genes: mgtA

384. R606
   GDPMAN + AC1PIM2 → GDP + AC1PIM3  (cytosol)

385. R649
   2 NADPH + SMMALONYLCOA + HEXADECANOYL_ACP → 2 NADP + CO2 + COA + TUBERCULOSTEROYL_ACP  (cytosol)
   Genes: mas

386. R500
   13 NADPH + ACACP + 7 MALACP → 13 NADP + 7 CO2 + 7 ACP + 9_HEXADECENOYL_ACP  (cytosol)
   Genes: fas

387. R501
   16 NADPH + ACACP + 8 MALACP → 16 NADP + 8 CO2 + 8 ACP + OCTADECANOYL_ACP  (cytosol)
   Genes: fas

388. R502
   15 NADPH + ACACP + 8 MALACP → 15 NADP + 8 CO2 + 8 ACP + 9_OCTADECENOYL_ACP  (cytosol)
   Genes: fas

389. R503
   18 NADPH + ACACP + 9 MALACP → 18 NADP + 9 CO2 + 9 ACP + EICOSANOYL_ACP  (cytosol)
   Genes: fas

390. R644
   0.25 EICOSANOYL_ACP + 0.25 DOCOSANOYL_ACP + 0.25 TETRACOSANOYL_ACP + 0.25 OCTACOSANOYL_ACP + MAS → ACP + ACYL_MAS  (cytosol)
   Genes: fadD28

391. R645
   8 NADPH + 4 SMMALONYLCOA + ACYL_MAS → 8 NADP + 4 CO2 + 4 COA + MYCOCEROSOYL_MAS  (cytosol)
   Genes: mas

392. R654
   2 MYCOCEROSOYL_MAS + PTC → 2 MAS + DIM_CYTO  (cytosol)
   Genes: papA5

393. DIM
   0.436 DIM_CYTO → DIM  (cytosol)
   Genes: mmpL7 and drrA and drrB and drrC

394. R646
   HEXADECANOYL_COA + MAS → COA + HEXADECANOYL_MAS  (cytosol)
   Genes: mas

395. R647
   12 NADPH + 6 SMMALONYLCOA + HEXADECANOYL_MAS → 12 NADP + 6 CO2 + 5 COA + MAS + PTHIOCERANOYL_COA  (cytosol)
   Genes: pks2

396. R648
   15 NADPH + 8 SMMALONYLCOA + HEXADECANOYL_MAS → 15 NADP + 8 CO2 + 7 COA + MAS + HYDROXYPHTHIOCERANOYL_COA  (cytosol)
   Genes: pks2

397. R659
   2 MYCOCEROSOYL_MAS + PPTC → 2 MAS + PHDIM_CYTO  (cytosol)
   Genes: papA5

398. R660
   PHDIM_CYTO → PHDIM  (cytosol)
   Genes: mmpL7 and drrA and drrB and drrC

399. R504
   20 NADPH + ACACP + 10 MALACP → 20 NADP + 10 CO2 + 10 ACP + DOCOSANOYL_ACP  (cytosol)
   Genes: fas

400. R505
   22 NADPH + ACACP + 11 MALACP → 22 NADP + 11 CO2 + 11 ACP + TETRACOSANOYL_ACP  (cytosol)
   Genes: fas

401. R506
   24 NADPH + ACACP + 12 MALACP → 24 NADP + 12 CO2 + 12 ACP + HEXACOSANOYL_ACP  (cytosol)
   Genes: fas

402. R507
   26 NADPH + ACACP + 13 MALACP → 26 NADP + 13 CO2 + 13 ACP + OCTACOSANOYL_ACP  (cytosol)
   Genes: fas

403. R535
   2 NADPH + MALACP + PENTADECANOYL_ACP → 2 NADP + CO2 + ACP + HEPTADECANOYL_ACP  (cytosol)
   Genes: fas

404. R536
   2 NADPH + MALACP + HEPTADECANOYL_ACP → 2 NADP + CO2 + ACP + NONADECANOYL_ACP  (cytosol)
   Genes: fas

405. R620
   MALACP + EICOSANOYL_COA → CO2 + COA + BETA_KETO_C22_ACYL_ACP  (cytosol)
   Genes: fabH

406. R621
   NADPH + BETA_KETO_C22_ACYL_ACP → NADP + D_3_HYDROXY_C22_ACYL_ACP  (cytosol)
   Genes: fabG1 or fabG2 or fabG3 or fabG4 or Rv2766c

407. R622
   D_3_HYDROXY_C22_ACYL_ACP → TRANS_DELTA_2_ENOYL_C22_ACYL_ACP  (cytosol)
   Genes: hadA and hadB or hadB and hadC

408. R623
   TRANS_DELTA_2_ENOYL_C22_ACYL_ACP → CIS_DELTA_3_ENOYL_C22_ACYL_ACP  (cytosol)
   Genes: echA10 or echA11

409. R624
   10 NADPH + 5 MALACP + CIS_DELTA_3_ENOYL_C22_ACYL_ACP → 10 NADP + 5 CO2 + 5 ACP + CIS_DELTA_13_ENOYL_C32_ACYL_ACP  (cytosol)
   Genes: kasA or kasB and fabG1 or fabG2 or fabG3 or fabG4 or Rv2766c and fcoT or htdZ and inhA

410. R625
   NADPH + MALACP + CIS_DELTA_13_ENOYL_C32_ACYL_ACP → NADP + CO2 + ACP + CIS_DELTA_2_3_44_15_ENOYL_C34_ACYL_ACP  (cytosol)
   Genes: kasA or kasB and fabG1 or fabG2 or fabG3 or fabG4 or Rv2766c and fcoT or htdZ and echA10 or echA11

411. R626
   16 NADPH + 8 MALACP + CIS_DELTA_2_3_44_15_ENOYL_C34_ACYL_ACP → 16 NADP + 8 CO2 + 8 ACP + CIS_DELTA_2_19_44_31_ENOYL_C50_ACYL_ACP  (cytosol)
   Genes: kasA or kasB and fabG1 or fabG2 or fabG3 or fabG4 or Rv2766c and fcoT or htdZ and inhA

412. R627
   2 NADP + 2 SAM + CIS_DELTA_2_19_44_31_ENOYL_C50_ACYL_ACP → 2 NADPH + 2 SAH + CYCLOPROPYL_MEROACYL_ACP  (cytosol)
   Genes: mmaA3 and cmaA2

413. R637
   ATP + 0.8 CYCLOPROPYL_MEROACYL_ACP + 0.05 CIS_METHOXY_MEROACYL_ACP + 0.05 CIS_KETO_MEROACYL_ACP + 0.05 TRANS_METHOXY_MEROACYL_ACP + 0.05 TRANS_KETO_MEROACYL_ACP → PI + ACP + MEROACYL_AMP  (cytosol)
   Genes: fadD32

414. R638
   HEXACOSANOYL_COA_CO2 + MEROACYL_AMP → CO2 + COA + AMP + C78_3_OXY_MYCOLATE_ENZ  (cytosol)
   Genes: pks13

415. R639
   NADPH + C78_3_OXY_MYCOLATE_ENZ → C78MYCOLATE_ENZ  (cytosol)

416. R640
   PPM + C78MYCOLATE_ENZ → C78MYCOLATE_PP  (cytosol)
   Genes: Rv3802c

417. R641
   TRE6P + C78MYCOLATE_PP → PPM + TREHALOSEMONOMYCOLATE[P]  (cytosol)
   Genes: Rv1288 or Rv0519c or Rv0774c

418. LM
   3.6 PPM + 0.2 AC3PIM2 → 3.6 DPP + LM  (cytosol)

419. R642
   TREHALOSEMONOMYCOLATE[P] → PI + TREHALOSEMONOMYCOLATE_40_CY_41  (cytosol)
   Genes: Rv3400 or otsB1

420. TDM
   0.522 TREHALOSEMONOMYCOLATE_40_CY_41 → 0.522 TRE + TREHALOSEDIMYCOLATE  (cytosol)
   Genes: fbpA and fbpB and fbpC

421. TMM
   0.48 ATP + 0.48 TREHALOSEMONOMYCOLATE_40_CY_41 → 0.48 ADP + 0.48 PI + TREHALOSEMONOMYCOLATE  (cytosol)
   Genes: Rv1273c and Rv1272c or irtA and irtB or Rv0194 or bacA or Rv1747 or Rv1687c and Rv1686c

422. R628
   16 NADPH + 8 MALACP + CIS_DELTA_3_ENOYL_C22_ACYL_ACP → 16 NADP + 8 CO2 + 8 ACP + CIS_DELTA_19_ENOYL_C38_ACYL_ACP  (cytosol)
   Genes: kasA or kasB and fabG1 or fabG2 or fabG3 or fabG4 or Rv2766c and fcoT or htdZ and inhA

423. R629
   NADPH + MALACP + CIS_DELTA_19_ENOYL_C38_ACYL_ACP → NADP + CO2 + ACP + CIS_DELTA_2_3_44_21_ENOYL_C40_ACYL_ACP  (cytosol)
   Genes: kasA or kasB and fabG1 or fabG2 or fabG3 or fabG4 or Rv2766c and fcoT or htdZ and echA10 or echA11

424. R630
   16 NADPH + 8 MALACP + CIS_DELTA_2_3_44_21_ENOYL_C40_ACYL_ACP → 16 NADP + 8 CO2 + 8 ACP + CIS_DELTA_2_19_44_37_ENOYL_C56_ACYL_ACP  (cytosol)
   Genes: kasA or kasB and fabG1 or fabG2 or fabG3 or fabG4 or Rv2766c and fcoT or htdZ and inhA

425. R631
   SAM + CIS_DELTA_2_19_44_37_ENOYL_C56_ACYL_ACP → SAH + CIS_DELTA_37_ENOYL_METHY_HYDROXY_C56_ACYL_ACP  (cytosol)
   Genes: mmaA4

426. R632
   2 NADP + 2 SAM + CIS_DELTA_37_ENOYL_METHY_HYDROXY_C56_ACYL_ACP → 2 NADPH + 2 SAH + CIS_METHOXY_MEROACYL_ACP  (cytosol)
   Genes: mmaA3 and mmaA2

427. R633
   2 NADP + SAM + CIS_DELTA_37_ENOYL_METHY_HYDROXY_C56_ACYL_ACP → 2 NADPH + SAH + CIS_KETO_MEROACYL_ACP  (cytosol)
   Genes: mmaA2

428. R634
   NADP + SAM + CIS_DELTA_37_ENOYL_METHY_HYDROXY_C56_ACYL_ACP → NADPH + SAH + CIS_DELTA_37_ENOYL_DIMETHY_HYDROXY_C56_ACYL_ACP  (cytosol)
   Genes: mmaA1

429. R635
   2 NADP + 2 SAM + CIS_DELTA_37_ENOYL_DIMETHY_HYDROXY_C56_ACYL_ACP → 2 NADPH + 2 SAH + TRANS_METHOXY_MEROACYL_ACP  (cytosol)
   Genes: mmaA3 and cmaA2

430. R636
   2 NADP + SAM + CIS_DELTA_37_ENOYL_DIMETHY_HYDROXY_C56_ACYL_ACP → 2 NADPH + SAH + TRANS_KETO_MEROACYL_ACP  (cytosol)
   Genes: cmaA2

431. R577
   NAD + COA + FAD + PENTADECANOYL_COA → NADH + ACCOA + FADH2 + TRIDECANOYL_COA  (cytosol)
   Genes: fadE1 or fadE2 or Rv0215c or fadE4 or fadE5 or fadE6 or fadE7 or fadE9 or fadE10 or fadE12 or fadE13 or mbtN or fadE15 or fadE16 or fadE18 or fadE17 or fadE20 or fadE21 or fadE22 or fadE24 or fadE23 or fadE25 or fadE26 or fadE27 or fadE29 or fadE28 or fadE30 or fadE31 or fadE32 or fadE33 or fadE34 or fadE36 or fadE35 or fadE8 or fadE19 and echA1 or echA2 or echA3 or echA4 or echA5 or echA7 or echA8 or echA9 or echA11 or echA10 or echA12 or echA13 or echA14 or echA15 or echA16 or echA17 or echA19 or echA20 or echA21 or echA6 and fadB2 or fadB3 or fadB5 or fadB4 and fadA2 or fadA3 or fadA5 or fadA6 or fadA4 or Rv0859

432. R483
   ACCOA + CYS_NG_INS → COA + MYCOTHIOL  (cytosol)
   Genes: mshD

433. R484
   MYCOTHIOL + ELECTROPHILE[X] → H2X + MYCOTHIOL_S_CONJUGATE  (cytosol)

434. R484b
   MYCOTHIOL_S_CONJUGATE → 0.999 NG_INS + N_ACETYL_S_CONJUGATE  (cytosol)
   Genes: mca

435. R482
   ATP + CYS + NG_INS → PPi + AMP + CYS_NG_INS  (cytosol)
   Genes: mshC

436. R491
   ACCOA + MBT_HOLO + MALCOA → 2 COA + MBTCD_HBA  (cytosol)
   Genes: mbtC and mbtD

437. R492
   MBTA_SAL + MBTB_SER + MBTE_LYS + MBTF_LYS + MBTCD_HBA → 5 MBT_HOLO + MBT  (cytosol)

438. R493
   2 NADPH + 2 ACCOA + MBT → 2 NADP + 2 COA + MBTSEC  (cytosol)

439. R923
   ATP + 0.001 MBTSEC + 0.001 MBTWALL → ADP + PI + FE3  (cytosol) Closed in the default model.

440. R124
   NADPH + FE3 ⇌ NADP + FE2  (cytosol)
   Genes: fprA

441. R411
   FE2 + CYS → FERO + ALA  (cytosol)
   Genes: iscS or csd

442. R246
   NADH + PYR + NH3 ⇌ NAD + ALA  (cytosol)
   Genes: ald

443. R698
   ALA ⇌ DALA  (cytosol)
   Genes: alr

444. R699
   ATP + 2 DALA → ADP + PI + ALAALA  (cytosol)
   Genes: ddlA

445. R723
   ATP + ALA + 0.3 UDPNAM + 0.7 UDPNGM ⇌ ADP + PI + UDP_91_NAM_58_NGM_93_ALA  (cytosol)
   Genes: murC

446. R494
   18 NADPH + 9 ACCOA + MBT → 18 NADP + 9 COA + MBTWALL  (cytosol)

447. R487
   ATP + SAL + MBT_HOLO → PPi + AMP + MBTA_SAL  (cytosol)
   Genes: mbtA

448. R488
   ATP + SER + MBT_HOLO → PPi + AMP + MBTB_SER  (cytosol)
   Genes: mbtB

449. R489
   ATP + LYS + MBT_HOLO → PPi + AMP + MBTE_LYS  (cytosol)
   Genes: mbtE

450. R490
   ATP + LYS + MBT_HOLO → PPi + AMP + MBTF_LYS  (cytosol)
   Genes: mbtE

451. R495
   ACCOA + BIOTIN_CO2 → 0.999 BIOT + MALCOA  (cytosol)
   Genes: accD3 or accD1 or accD2 or accD3 or accD4 or accD5 or accD6

452. R615
   20 NADPH + 5 SMMALONYLCOA + 5 MALCOA + HEXANOYL_COA → 20 NADP + 10 CO2 + 11 COA + PENTA_METHYL_TRICONTANOYL  (cytosol)
   Genes: pks12

453. R616
   COA + PENTA_METHYL_TRICONTANOYL → PENTA_METHYL_TRICONTANOYL_COA  (cytosol)
   Genes: pks12

454. R617
   ATP + PENTA_METHYL_TRICONTANOYL_COA → ADP + PHOSPHO_PENTA_METHYL_TRICONTANOYL_COA  (cytosol)

455. MPD
   1.01 GDPMAN + 1.01 PHOSPHO_PENTA_METHYL_TRICONTANOYL_COA → 1.01 GDP + 1.01 COA + MPD  (cytosol)

456. R651
   ATP + 5 NADPH + 2 SMMALONYLCOA + 3 MALCOA + DOCOSANOYL_COA → 5 NADP + PPi + 5 CO2 + AMP + PHTHIODIOLONE[A]  (cytosol)
   Genes: ppsA and ppsB and ppsC and ppsD and ppsE

457. R652
   NADPH + PHTHIODIOLONE[A] → NADP + PTT  (cytosol)
   Genes: Rv2951c

458. R653
   SAM + PTT → SAH + PTC  (cytosol)
   Genes: Rv2952

459. R656
   2 SMMALONYLCOA + 3 MALCOA + PHPAA_COA → 5 CO2 + 5 COA + PHENOLPHTHIODIOLONE[A]  (cytosol)
   Genes: ppsA and ppsB and ppsC and ppsD and ppsE and fadD26 and fadD28 and pks7

460. R657
   NADPH + PHENOLPHTHIODIOLONE[A] → NADP + PPTT  (cytosol)
   Genes: Rv2951c

461. R658
   SAM + PPTT → SAH + PPTC  (cytosol)
   Genes: Rv2952

462. R716
   ACCOA + GA1P ⇌ COA + NAGA1P  (cytosol)

463. R717
   UTP + NAGA1P → PPi + UDPNAG  (cytosol)
   Genes: glmU

464. R480
   IP + UDPNAG → PI + UDP + NAG_INS  (cytosol)
   Genes: mshA

465. R481
   NAG_INS → AC + NG_INS  (cytosol)
   Genes: mshB

466. R718
   PEP + UDPNAG ⇌ UDPNAGPEE  (cytosol)
   Genes: murA

467. R719
   NADPH + UDPNAGPEE → NADP + UDPNAM  (cytosol)
   Genes: murB

468. R722
   NADPH + UDPNAM → NADP + UDPNGM  (cytosol)
   Genes: Rv3818

469. R578
   NAD + COA + FAD + TRIDECANOYL_COA → NADH + ACCOA + FADH2 + UNDECANOYL_COA  (cytosol)
   Genes: fadE1 or fadE2 or Rv0215c or fadE4 or fadE5 or fadE6 or fadE7 or fadE9 or fadE10 or fadE12 or fadE13 or mbtN or fadE15 or fadE16 or fadE18 or fadE17 or fadE20 or fadE21 or fadE22 or fadE24 or fadE23 or fadE25 or fadE26 or fadE27 or fadE29 or fadE28 or fadE30 or fadE31 or fadE32 or fadE33 or fadE34 or fadE36 or fadE35 or fadE8 or fadE19 and echA1 or echA2 or echA3 or echA4 or echA5 or echA7 or echA8 or echA9 or echA11 or echA10 or echA12 or echA13 or echA14 or echA15 or echA16 or echA17 or echA19 or echA20 or echA21 or echA6 and fadB2 or fadB3 or fadB5 or fadB4 and fadA2 or fadA3 or fadA5 or fadA6 or fadA4 or Rv0859

470. R579
   NAD + COA + FAD + UNDECANOYL_COA → NADH + ACCOA + FADH2 + NONANOYL_COA  (cytosol)
   Genes: fadE1 or fadE2 or Rv0215c or fadE4 or fadE5 or fadE6 or fadE7 or fadE9 or fadE10 or fadE12 or fadE13 or mbtN or fadE15 or fadE16 or fadE18 or fadE17 or fadE20 or fadE21 or fadE22 or fadE24 or fadE23 or fadE25 or fadE26 or fadE27 or fadE29 or fadE28 or fadE30 or fadE31 or fadE32 or fadE33 or fadE34 or fadE36 or fadE35 or fadE8 or fadE19 and echA1 or echA2 or echA3 or echA4 or echA5 or echA7 or echA8 or echA9 or echA11 or echA10 or echA12 or echA13 or echA14 or echA15 or echA16 or echA17 or echA19 or echA20 or echA21 or echA6 and fadB2 or fadB3 or fadB5 or fadB4 and fadA2 or fadA3 or fadA5 or fadA6 or fadA4 or Rv0859

471. R580
   NAD + COA + FAD + NONANOYL_COA → NADH + ACCOA + FADH2 + HEPTANOYL_COA  (cytosol)
   Genes: fadE1 or fadE2 or Rv0215c or fadE4 or fadE5 or fadE6 or fadE7 or fadE9 or fadE10 or fadE12 or fadE13 or mbtN or fadE15 or fadE16 or fadE18 or fadE17 or fadE20 or fadE21 or fadE22 or fadE24 or fadE23 or fadE25 or fadE26 or fadE27 or fadE29 or fadE28 or fadE30 or fadE31 or fadE32 or fadE33 or fadE34 or fadE36 or fadE35 or fadE8 or fadE19 and echA1 or echA2 or echA3 or echA4 or echA5 or echA7 or echA8 or echA9 or echA11 or echA10 or echA12 or echA13 or echA14 or echA15 or echA16 or echA17 or echA19 or echA20 or echA21 or echA6 and fadB2 or fadB3 or fadB5 or fadB4 and fadA2 or fadA3 or fadA5 or fadA6 or fadA4 or Rv0859

472. R581
   NAD + COA + FAD + HEPTANOYL_COA → NADH + ACCOA + FADH2 + PENTANOYL_COA  (cytosol)
   Genes: fadE1 or fadE2 or Rv0215c or fadE4 or fadE5 or fadE6 or fadE7 or fadE9 or fadE10 or fadE12 or fadE13 or mbtN or fadE15 or fadE16 or fadE18 or fadE17 or fadE20 or fadE21 or fadE22 or fadE24 or fadE23 or fadE25 or fadE26 or fadE27 or fadE29 or fadE28 or fadE30 or fadE31 or fadE32 or fadE33 or fadE34 or fadE36 or fadE35 or fadE8 or fadE19 and echA1 or echA2 or echA3 or echA4 or echA5 or echA7 or echA8 or echA9 or echA11 or echA10 or echA12 or echA13 or echA14 or echA15 or echA16 or echA17 or echA19 or echA20 or echA21 or echA6 and fadB2 or fadB3 or fadB5 or fadB4 and fadA2 or fadA3 or fadA5 or fadA6 or fadA4 or Rv0859

473. R582
   NAD + COA + FAD + PENTANOYL_COA → NADH + ACCOA + PROPIONYLCOA + FADH2  (cytosol)
   Genes: fadE1 or fadE2 or Rv0215c or fadE4 or fadE5 or fadE6 or fadE7 or fadE9 or fadE10 or fadE12 or fadE13 or mbtN or fadE15 or fadE16 or fadE18 or fadE17 or fadE20 or fadE21 or fadE22 or fadE24 or fadE23 or fadE25 or fadE26 or fadE27 or fadE29 or fadE28 or fadE30 or fadE31 or fadE32 or fadE33 or fadE34 or fadE36 or fadE35 or fadE8 or fadE19 and echA1 or echA2 or echA3 or echA4 or echA5 or echA7 or echA8 or echA9 or echA11 or echA10 or echA12 or echA13 or echA14 or echA15 or echA16 or echA17 or echA19 or echA20 or echA21 or echA6 and fadB2 or fadB3 or fadB5 or fadB4 and fadA2 or fadA3 or fadA5 or fadA6 or fadA4 or Rv0859

474. R576
   NAD + COA + FAD + HEPTADECANOYL_COA → NADH + ACCOA + FADH2 + PENTADECANOYL_COA  (cytosol)
   Genes: fadE1 or fadE2 or Rv0215c or fadE4 or fadE5 or fadE6 or fadE7 or fadE9 or fadE10 or fadE12 or fadE13 or mbtN or fadE15 or fadE16 or fadE18 or fadE17 or fadE20 or fadE21 or fadE22 or fadE24 or fadE23 or fadE25 or fadE26 or fadE27 or fadE29 or fadE28 or fadE30 or fadE31 or fadE32 or fadE33 or fadE34 or fadE36 or fadE35 or fadE8 or fadE19 and echA1 or echA2 or echA3 or echA4 or echA5 or echA7 or echA8 or echA9 or echA11 or echA10 or echA12 or echA13 or echA14 or echA15 or echA16 or echA17 or echA19 or echA20 or echA21 or echA6 and fadB2 or fadB3 or fadB5 or fadB4 and fadA2 or fadA3 or fadA5 or fadA6 or fadA4 or Rv0859

475. R575
   NAD + COA + FAD + NONADECANOYL_COA → NADH + ACCOA + FADH2 + HEPTADECANOYL_COA  (cytosol)
   Genes: fadE1 or fadE2 or Rv0215c or fadE4 or fadE5 or fadE6 or fadE7 or fadE9 or fadE10 or fadE12 or fadE13 or mbtN or fadE15 or fadE16 or fadE18 or fadE17 or fadE20 or fadE21 or fadE22 or fadE24 or fadE23 or fadE25 or fadE26 or fadE27 or fadE29 or fadE28 or fadE30 or fadE31 or fadE32 or fadE33 or fadE34 or fadE36 or fadE35 or fadE8 or fadE19 and echA1 or echA2 or echA3 or echA4 or echA5 or echA7 or echA8 or echA9 or echA11 or echA10 or echA12 or echA13 or echA14 or echA15 or echA16 or echA17 or echA19 or echA20 or echA21 or echA6 and fadB2 or fadB3 or fadB5 or fadB4 and fadA2 or fadA3 or fadA5 or fadA6 or fadA4 or Rv0859

476. R552
   NAD + COA + FAD + OCTACOSANOYL_COA → NADH + ACCOA + FADH2 + HEXACOSANOYL_COA  (cytosol)
   Genes: fadE1 or fadE2 or Rv0215c or fadE4 or fadE5 or fadE6 or fadE7 or fadE9 or fadE10 or fadE12 or fadE13 or mbtN or fadE15 or fadE16 or fadE18 or fadE17 or fadE20 or fadE21 or fadE22 or fadE24 or fadE23 or fadE25 or fadE26 or fadE27 or fadE29 or fadE28 or fadE30 or fadE31 or fadE32 or fadE33 or fadE34 or fadE36 or fadE35 or fadE8 or fadE19 and echA1 or echA2 or echA3 or echA4 or echA5 or echA7 or echA8 or echA9 or echA11 or echA10 or echA12 or echA13 or echA14 or echA15 or echA16 or echA17 or echA19 or echA20 or echA21 or echA6 and fadB2 or fadB3 or fadB5 or fadB4 and fadA2 or fadA3 or fadA5 or fadA6 or fadA4 or Rv0859

477. R508
   BIOTIN_CO2 + HEXACOSANOYL_COA → BIOT + HEXACOSANOYL_COA_CO2  (cytosol)
   Genes: accD5 and accD4 and accA3

478. R553
   NAD + COA + FAD + HEXACOSANOYL_COA → NADH + ACCOA + FADH2 + TETRACOSANOYL_COA  (cytosol)
   Genes: fadE1 or fadE2 or Rv0215c or fadE4 or fadE5 or fadE6 or fadE7 or fadE9 or fadE10 or fadE12 or fadE13 or mbtN or fadE15 or fadE16 or fadE18 or fadE17 or fadE20 or fadE21 or fadE22 or fadE24 or fadE23 or fadE25 or fadE26 or fadE27 or fadE29 or fadE28 or fadE30 or fadE31 or fadE32 or fadE33 or fadE34 or fadE36 or fadE35 or fadE8 or fadE19 and echA1 or echA2 or echA3 or echA4 or echA5 or echA7 or echA8 or echA9 or echA11 or echA10 or echA12 or echA13 or echA14 or echA15 or echA16 or echA17 or echA19 or echA20 or echA21 or echA6 and fadB2 or fadB3 or fadB5 or fadB4 and fadA2 or fadA3 or fadA5 or fadA6 or fadA4 or Rv0859

479. R554
   NAD + COA + FAD + TETRACOSANOYL_COA → NADH + ACCOA + FADH2 + DOCOSANOYL_COA  (cytosol)
   Genes: fadE1 or fadE2 or Rv0215c or fadE4 or fadE5 or fadE6 or fadE7 or fadE9 or fadE10 or fadE12 or fadE13 or mbtN or fadE15 or fadE16 or fadE18 or fadE17 or fadE20 or fadE21 or fadE22 or fadE24 or fadE23 or fadE25 or fadE26 or fadE27 or fadE29 or fadE28 or fadE30 or fadE31 or fadE32 or fadE33 or fadE34 or fadE36 or fadE35 or fadE8 or fadE19 and echA1 or echA2 or echA3 or echA4 or echA5 or echA7 or echA8 or echA9 or echA11 or echA10 or echA12 or echA13 or echA14 or echA15 or echA16 or echA17 or echA19 or echA20 or echA21 or echA6 and fadB2 or fadB3 or fadB5 or fadB4 and fadA2 or fadA3 or fadA5 or fadA6 or fadA4 or Rv0859

480. R555
   NAD + COA + FAD + DOCOSANOYL_COA → NADH + ACCOA + FADH2 + EICOSANOYL_COA  (cytosol)
   Genes: fadE1 or fadE2 or Rv0215c or fadE4 or fadE5 or fadE6 or fadE7 or fadE9 or fadE10 or fadE12 or fadE13 or mbtN or fadE15 or fadE16 or fadE18 or fadE17 or fadE20 or fadE21 or fadE22 or fadE24 or fadE23 or fadE25 or fadE26 or fadE27 or fadE29 or fadE28 or fadE30 or fadE31 or fadE32 or fadE33 or fadE34 or fadE36 or fadE35 or fadE8 or fadE19 and echA1 or echA2 or echA3 or echA4 or echA5 or echA7 or echA8 or echA9 or echA11 or echA10 or echA12 or echA13 or echA14 or echA15 or echA16 or echA17 or echA19 or echA20 or echA21 or echA6 and fadB2 or fadB3 or fadB5 or fadB4 and fadA2 or fadA3 or fadA5 or fadA6 or fadA4 or Rv0859

481. R556
   NAD + COA + FAD + EICOSANOYL_COA → NADH + ACCOA + FADH2 + OCTADECANOYL_COA  (cytosol)
   Genes: fadE1 or fadE2 or Rv0215c or fadE4 or fadE5 or fadE6 or fadE7 or fadE9 or fadE10 or fadE12 or fadE13 or mbtN or fadE15 or fadE16 or fadE18 or fadE17 or fadE20 or fadE21 or fadE22 or fadE24 or fadE23 or fadE25 or fadE26 or fadE27 or fadE29 or fadE28 or fadE30 or fadE31 or fadE32 or fadE33 or fadE34 or fadE36 or fadE35 or fadE8 or fadE19 and echA1 or echA2 or echA3 or echA4 or echA5 or echA7 or echA8 or echA9 or echA11 or echA10 or echA12 or echA13 or echA14 or echA15 or echA16 or echA17 or echA19 or echA20 or echA21 or echA6 and fadB2 or fadB3 or fadB5 or fadB4 and fadA2 or fadA3 or fadA5 or fadA6 or fadA4 or Rv0859

482. R557
   NAD + COA + FAD + OCTADECANOYL_COA → NADH + ACCOA + FADH2 + HEXADECANOYL_COA  (cytosol)
   Genes: fadE1 or fadE2 or Rv0215c or fadE4 or fadE5 or fadE6 or fadE7 or fadE9 or fadE10 or fadE12 or fadE13 or mbtN or fadE15 or fadE16 or fadE18 or fadE17 or fadE20 or fadE21 or fadE22 or fadE24 or fadE23 or fadE25 or fadE26 or fadE27 or fadE29 or fadE28 or fadE30 or fadE31 or fadE32 or fadE33 or fadE34 or fadE36 or fadE35 or fadE8 or fadE19 and echA1 or echA2 or echA3 or echA4 or echA5 or echA7 or echA8 or echA9 or echA11 or echA10 or echA12 or echA13 or echA14 or echA15 or echA16 or echA17 or echA19 or echA20 or echA21 or echA6 and fadB2 or fadB3 or fadB5 or fadB4 and fadA2 or fadA3 or fadA5 or fadA6 or fadA4 or Rv0859

483. R558
   NAD + COA + FAD + HEXADECANOYL_COA → NADH + ACCOA + FADH2 + TETRADECANOYL_COA  (cytosol)
   Genes: fadE1 or fadE2 or Rv0215c or fadE4 or fadE5 or fadE6 or fadE7 or fadE9 or fadE10 or fadE12 or fadE13 or mbtN or fadE15 or fadE16 or fadE18 or fadE17 or fadE20 or fadE21 or fadE22 or fadE24 or fadE23 or fadE25 or fadE26 or fadE27 or fadE29 or fadE28 or fadE30 or fadE31 or fadE32 or fadE33 or fadE34 or fadE36 or fadE35 or fadE8 or fadE19 and echA1 or echA2 or echA3 or echA4 or echA5 or echA7 or echA8 or echA9 or echA11 or echA10 or echA12 or echA13 or echA14 or echA15 or echA16 or echA17 or echA19 or echA20 or echA21 or echA6 and fadB2 or fadB3 or fadB5 or fadB4 and fadA2 or fadA3 or fadA5 or fadA6 or fadA4 or Rv0859

484. R559
   NAD + COA + FAD + TETRADECANOYL_COA → NADH + ACCOA + FADH2 + DODECANOYL_COA  (cytosol)
   Genes: fadE1 or fadE2 or Rv0215c or fadE4 or fadE5 or fadE6 or fadE7 or fadE9 or fadE10 or fadE12 or fadE13 or mbtN or fadE15 or fadE16 or fadE18 or fadE17 or fadE20 or fadE21 or fadE22 or fadE24 or fadE23 or fadE25 or fadE26 or fadE27 or fadE29 or fadE28 or fadE30 or fadE31 or fadE32 or fadE33 or fadE34 or fadE36 or fadE35 or fadE8 or fadE19 and echA1 or echA2 or echA3 or echA4 or echA5 or echA7 or echA8 or echA9 or echA11 or echA10 or echA12 or echA13 or echA14 or echA15 or echA16 or echA17 or echA19 or echA20 or echA21 or echA6 and fadB2 or fadB3 or fadB5 or fadB4 and fadA2 or fadA3 or fadA5 or fadA6 or fadA4 or Rv0859

485. R560
   NAD + COA + FAD + DODECANOYL_COA → NADH + ACCOA + FADH2 + DECANOYL_COA  (cytosol)
   Genes: fadE1 or fadE2 or Rv0215c or fadE4 or fadE5 or fadE6 or fadE7 or fadE9 or fadE10 or fadE12 or fadE13 or mbtN or fadE15 or fadE16 or fadE18 or fadE17 or fadE20 or fadE21 or fadE22 or fadE24 or fadE23 or fadE25 or fadE26 or fadE27 or fadE29 or fadE28 or fadE30 or fadE31 or fadE32 or fadE33 or fadE34 or fadE36 or fadE35 or fadE8 or fadE19 and echA1 or echA2 or echA3 or echA4 or echA5 or echA7 or echA8 or echA9 or echA11 or echA10 or echA12 or echA13 or echA14 or echA15 or echA16 or echA17 or echA19 or echA20 or echA21 or echA6 and fadB2 or fadB3 or fadB5 or fadB4 and fadA2 or fadA3 or fadA5 or fadA6 or fadA4 or Rv0859

486. R561
   NAD + COA + FAD + DECANOYL_COA → NADH + ACCOA + FADH2 + OCTANOYL_COA  (cytosol)
   Genes: fadE1 or fadE2 or Rv0215c or fadE4 or fadE5 or fadE6 or fadE7 or fadE9 or fadE10 or fadE12 or fadE13 or mbtN or fadE15 or fadE16 or fadE18 or fadE17 or fadE20 or fadE21 or fadE22 or fadE24 or fadE23 or fadE25 or fadE26 or fadE27 or fadE29 or fadE28 or fadE30 or fadE31 or fadE32 or fadE33 or fadE34 or fadE36 or fadE35 or fadE8 or fadE19 and echA1 or echA2 or echA3 or echA4 or echA5 or echA7 or echA8 or echA9 or echA11 or echA10 or echA12 or echA13 or echA14 or echA15 or echA16 or echA17 or echA19 or echA20 or echA21 or echA6 and fadB2 or fadB3 or fadB5 or fadB4 and fadA2 or fadA3 or fadA5 or fadA6 or fadA4 or Rv0859

487. R562
   NAD + COA + FAD + OCTANOYL_COA → NADH + ACCOA + FADH2 + HEXANOYL_COA  (cytosol)
   Genes: fadE1 or fadE2 or Rv0215c or fadE4 or fadE5 or fadE6 or fadE7 or fadE9 or fadE10 or fadE12 or fadE13 or mbtN or fadE15 or fadE16 or fadE18 or fadE17 or fadE20 or fadE21 or fadE22 or fadE24 or fadE23 or fadE25 or fadE26 or fadE27 or fadE29 or fadE28 or fadE30 or fadE31 or fadE32 or fadE33 or fadE34 or fadE36 or fadE35 or fadE8 or fadE19 and echA1 or echA2 or echA3 or echA4 or echA5 or echA7 or echA8 or echA9 or echA11 or echA10 or echA12 or echA13 or echA14 or echA15 or echA16 or echA17 or echA19 or echA20 or echA21 or echA6 and fadB2 or fadB3 or fadB5 or fadB4 and fadA2 or fadA3 or fadA5 or fadA6 or fadA4 or Rv0859

488. R563
   NAD + COA + FAD + HEXANOYL_COA → NADH + ACCOA + FADH2 + BUTANOYL_COA  (cytosol)
   Genes: fadE1 or fadE2 or Rv0215c or fadE4 or fadE5 or fadE6 or fadE7 or fadE9 or fadE10 or fadE12 or fadE13 or mbtN or fadE15 or fadE16 or fadE18 or fadE17 or fadE20 or fadE21 or fadE22 or fadE24 or fadE23 or fadE25 or fadE26 or fadE27 or fadE29 or fadE28 or fadE30 or fadE31 or fadE32 or fadE33 or fadE34 or fadE36 or fadE35 or fadE8 or fadE19 and echA1 or echA2 or echA3 or echA4 or echA5 or echA7 or echA8 or echA9 or echA11 or echA10 or echA12 or echA13 or echA14 or echA15 or echA16 or echA17 or echA19 or echA20 or echA21 or echA6 and fadB2 or fadB3 or fadB5 or fadB4 and fadA2 or fadA3 or fadA5 or fadA6 or fadA4 or Rv0859

489. R564
   NAD + COA + FAD + BUTANOYL_COA → NADH + 2 ACCOA + FADH2  (cytosol)
   Genes: fadE1 or fadE2 or Rv0215c or fadE4 or fadE5 or fadE6 or fadE7 or fadE9 or fadE10 or fadE12 or fadE13 or mbtN or fadE15 or fadE16 or fadE18 or fadE17 or fadE20 or fadE21 or fadE22 or fadE24 or fadE23 or fadE25 or fadE26 or fadE27 or fadE29 or fadE28 or fadE30 or fadE31 or fadE32 or fadE33 or fadE34 or fadE36 or fadE35 or fadE8 or fadE19 and echA1 or echA2 or echA3 or echA4 or echA5 or echA7 or echA8 or echA9 or echA11 or echA10 or echA12 or echA13 or echA14 or echA15 or echA16 or echA17 or echA19 or echA20 or echA21 or echA6 and fadB2 or fadB3 or fadB5 or fadB4 and fadA2 or fadA3 or fadA5 or fadA6 or fadA4 or Rv0859

490. R548
   ATP + COA + HEXACOSANOATE → PPi + AMP + HEXACOSANOYL_COA  (cytosol)
   Genes: fadD34 or fadD10 or fadD7 or fadD5 or fadD4 or fadD2 or Rv0275c or fadD30 or fadD8 or Rv0852 or fadD14 or fadD21 or fadD36 or fadD6 or mbtM or fadD12 or fadD25 or fadD24 or fadD1 or fadD31 or fadD15 or fadD35 or fadD9 or fadD26 or fadD28 or fadD22 or fadD29 or fadD13 or fadD17 or fadD18 or fadD19 or fadD3 or fadD32 or fadD23

491. R541
   ATP + COA + HEXADECANOATE → PPi + AMP + HEXADECANOYL_COA  (cytosol)
   Genes: fadD34 or fadD10 or fadD7 or fadD5 or fadD4 or fadD2 or Rv0275c or fadD30 or fadD8 or Rv0852 or fadD14 or fadD21 or fadD36 or fadD6 or mbtM or fadD12 or fadD25 or fadD24 or fadD1 or fadD31 or fadD15 or fadD35 or fadD9 or fadD26 or fadD28 or fadD22 or fadD29 or fadD13 or fadD17 or fadD18 or fadD19 or fadD3 or fadD32 or fadD23

492. R574
   MAG → GL + 0.2 HEXADECANOATE + 0.1 OCTADECANOATE + 0.1 9_OCTADECENOATE + 0.1 EICOSANOATE + 0.1 tetracosanoate + 0.1 HEXACOSANOATE + 0.1 PENTADECANOATE + 0.1 NONADECANOATE  (cytosol)
   Genes: Rv0183 or Rv2854

493. R1
   ATP + GL → GL3P + H + ADP  (cytosol)
   Genes: glpK

494. R591
   DHAP + NADH ⇌ GL3P + NAD  (cytosol)
   Genes: gpdA2 or Rv0564

495. R592
   GL3P + CDPDG ⇌ CMP + PGP  (cytosol)
   Genes: pgsA3

496. R593
   PGP → PI + PG  (cytosol)

497. CL
   0.647 CDPDG + 0.647 PG → 0.647 CMP + CL  (cytosol)
   Genes: pgsA2

498. R551
   ATP + COA + NONADECANOATE → PPi + AMP + NONADECANOYL_COA  (cytosol)
   Genes: fadD34 or fadD10 or fadD7 or fadD5 or fadD4 or fadD2 or Rv0275c or fadD30 or fadD8 or Rv0852 or fadD14 or fadD21 or fadD36 or fadD6 or mbtM or fadD12 or fadD25 or fadD24 or fadD1 or fadD31 or fadD15 or fadD35 or fadD9 or fadD26 or fadD28 or fadD22 or fadD29 or fadD13 or fadD17 or fadD18 or fadD19 or fadD3 or fadD32 or fadD23

499. R543
   ATP + COA + OCTADECANOATE → PPi + AMP + OCTADECANOYL_COA  (cytosol)
   Genes: fadD34 or fadD10 or fadD7 or fadD5 or fadD4 or fadD2 or Rv0275c or fadD30 or fadD8 or Rv0852 or fadD14 or fadD21 or fadD36 or fadD6 or mbtM or fadD12 or fadD25 or fadD24 or fadD1 or fadD31 or fadD15 or fadD35 or fadD9 or fadD26 or fadD28 or fadD22 or fadD29 or fadD13 or fadD17 or fadD18 or fadD19 or fadD3 or fadD32 or fadD23